Zeatin biosynthesis in Polymorphum gilvum (strain LMG 25793 / CGMCC 1.9160 / SL003B-26A1)
Subsystem of Path2Models BMID000000141269, a genome-scale metabolic model of Polymorphum gilvum (strain LMG 25793 / CGMCC 1.9160 / SL003B-26A1). It holds 1 reaction and 1 gene.
The model assigns no subsystems; reactions are grouped by the KEGG pathway of their KEGG reaction, so a group may be only a fragment of its pathway. Arrows are two-way because the pipeline did not curate directions.

1. delta2-isopentenyl-diphosphate:tRNA isopentenyltransferase, EC 2.5.1.75, 2.5.1.8
   Dimethylallyl diphosphate + polynucleotide <-> diphosphate(3-) + tRNA containing 6-isopentenyladenosine  (intracellular)
   Genes: SL003B_1385
   KEGG R01122